One subsystem of P3_C9 (Mvgnu/glyclact), a genome-scale metabolic model of an organism or community that the file does not name: 62 reactions and 45 genes.
The model file names no subsystems; reactions are grouped by the subsystem or pathway that their identifiers have in BiGG, VMH, KEGG or MetaCyc, so a group may be only a fragment of its pathway.

- Arsenate + 2 Reduced glutathione + 2 H+ -> Arsenite + Oxidized glutathione + H2O in the cytosol. Arsenate reductase (EC 1.20.4.1), encoded by ANFKBPLA_02019.
- Calcium [cytosol] + H+ [periplasm] -> Calcium [periplasm] + H+ [cytosol]. Calcium (Ca+2) transport out via proton antiport (periplasm), no gene assigned.
- 2 Chloride [cytosol] + H+ [periplasm] -> 2 Chloride [periplasm] + H+ [cytosol]. Chloride transport out via proton antiport (2:1) (periplasm), encoded by ANFKBPLA_00574 or ANFKBPLA_02873.
- 4 Cu+ + 4 H+ + O2 -> 4 Copper + 2 H2O in the periplasm. Cuprous Oxidase (Cu+1) (EC 1.16.3), no gene assigned.
- ATP [cytosol] + Copper [cytosol] + H2O [cytosol] -> ADP [cytosol] + Copper [periplasm] + H+ [cytosol] + Phosphate [cytosol]. Copper (Cu+2) ABC transporter (periplasm) (EC 3.6.3.4), encoded by ANFKBPLA_01822.
- 2-3-dihydroxybenzoylserine trimer-Fe-III [extracellular space] + H+ [periplasm] -> 2-3-dihydroxybenzoylserine trimer-Fe-III [periplasm] + H+ [cytosol]. 23dhbsz3  Fe III import, encoded by (ANFKBPLA_01026 and ANFKBPLA_01027) or (ANFKBPLA_01026 and ANFKBPLA_01027 and ANFKBPLA_02845).
- ATP [cytosol] + 2-3-dihydroxybenzoylserine trimer-Fe-III [periplasm] + H2O [cytosol] -> ADP [cytosol] + 2-3-dihydroxybenzoylserine trimer-Fe-III [cytosol] + H+ [cytosol] + Phosphate [cytosol]. 23dhbsz3 Fe III transport via ABC system periplasm, encoded by ANFKBPLA_01935.
- 2 2-3-dihydroxybenzoylserine trimer-Fe-III + NADPH -> 2 2-3-dihydroxybenzoylserine trimer + 2 Fe2+ + 3 H+ + NADP+ in the cytosol. Fe(III)-(2,3-dihydroxybenzoylserine)3 reductase via NADPH, encoded by ANFKBPLA_01029.
- 2-3-dihydroxybenzoylserine trimer + H2O -> 2-3-dihydroxybenzoylserine dimer + 2,3-dihydroxybenzoylserine + H+ in the cytosol. 23DHBS polymer hydrolase, no gene assigned.
- 2-3-dihydroxybenzoylserine dimer + H2O -> 2 2,3-dihydroxybenzoylserine + H+ in the cytosol. 23DHBS polymer hydrolase, no gene assigned.
- Fe2+ [cytosol] + H+ [periplasm] -> Fe2+ [periplasm] + H+ [cytosol]. Iron (Fe+2) transport out via proton antiport (periplasm), encoded by ANFKBPLA_00576.
- ATP [cytosol] + Fe2+ [periplasm] + H2O [cytosol] -> ADP [cytosol] + Fe2+ [cytosol] + H+ [cytosol] + Phosphate [cytosol]. Iron (II) transport via ABC system (periplasm), encoded by ANFKBPLA_00727 or ANFKBPLA_02765.
- 4 Fe2+ + 4 H+ + O2 -> 4 Iron (Fe3+) + 2 H2O in the periplasm. Ferroxidase (EC 1.16.3.1), encoded by ANFKBPLA_01804 or ANFKBPLA_01817.
- ATP [cytosol] + Iron (Fe3+) [periplasm] + H2O [cytosol] -> ADP [cytosol] + Iron (Fe3+) [cytosol] + H+ [cytosol] + Phosphate [cytosol]. Iron (III) transport via ABC system (periplasm to cytoplasm) (EC 3.6.3.30), encoded by ANFKBPLA_02822.
- Reduced FMN + Isethionic acid + O2 -> FMN C17H19N4O9P + Glycolaldehyde + H2O + H+ + Sulfite in the cytosol. FMNH2-dependent monooxygenase (EC 1.14.14.5), encoded by ANFKBPLA_01949 or ANFKBPLA_02582 or ANFKBPLA_02594.
- Reduced FMN + Methanesulfonate + O2 -> Formaldehyde + FMN C17H19N4O9P + H2O + H+ + Sulfite in the cytosol. FMNH2-dependent monooxygenase (methanesulfonate) (EC 1.14.14.34, 1.14.14.5), encoded by ANFKBPLA_02582.
- Ethanesulfonate + Reduced FMN + O2 -> Acetaldehyde + FMN C17H19N4O9P + H2O + H+ + Sulfite in the cytosol. FMNH2-dependent monooxygenase (ethanesulfonate), encoded by ANFKBPLA_02582.
- Butanesulfonate + Reduced FMN + O2 -> Butanal + FMN C17H19N4O9P + H2O + H+ + Sulfite in the cytosol. FMNH2-dependent monooxygenase (butanesulfonate) (EC 1.14.14.5), encoded by ANFKBPLA_02582.
- Reduced FMN + O2 + Sulfoacetate -> FMN C17H19N4O9P + Glyoxylate + H2O + H+ + Sulfite in the cytosol. FMNH2-dependent monooxygenase (sulfoacetate), encoded by ANFKBPLA_02582.
- 2 Fe(III)dicitrate + NADPH -> 4 Citrate + 2 Fe2+ + H+ + NADP+ in the cytosol. Ferric-dicitrate reductase via nadph, encoded by ANFKBPLA_01029.
- ATP [cytosol] + Fe(III)dicitrate [periplasm] + H2O [cytosol] -> ADP [cytosol] + 2 Citrate [cytosol] + Iron (Fe3+) [cytosol] + H+ [cytosol] + Phosphate [cytosol]. Iron transport from ferric-dicitrate via ABC system (periplasm), encoded by ANFKBPLA_01935 or (ANFKBPLA_01935 and ANFKBPLA_01936 and ANFKBPLA_01937).
- ATP [cytosol] + Fe-enterobactin [periplasm] + H2O [cytosol] -> ADP [cytosol] + Fe-enterobactin [cytosol] + H+ [cytosol] + Phosphate [cytosol]. Fe-enterobactin transport via ABC system (periplasm) (EC 3.6.3.34), encoded by ANFKBPLA_01935.
- 2 Fe-enterobactin + NADPH -> 2 Enterochelin + 2 Fe2+ + H+ + NADP+ in the cytosol. Fe-enterobactin reduction via nadph, encoded by ANFKBPLA_01029.
- Enterochelin [periplasm] + H+ [periplasm] -> Enterochelin [extracellular space] + H+ [cytosol]. Enterochelin transport (secretion periplasm), encoded by ANFKBPLA_00131.
- H+ [periplasm] + Mercury charged 2 [cytosol] -> H+ [cytosol] + Mercury charged 2 [periplasm]. Mercury (Hg+2) transport out via proton antiport (periplasm), encoded by ANFKBPLA_00576.
- Magnesium [periplasm] -> Magnesium [cytosol]. Magnesium (+2) transport in via diffusion, encoded by ANFKBPLA_01797.
- ATP [cytosol] + H2O [cytosol] + Magnesium [periplasm] -> ADP [cytosol] + H+ [cytosol] + Magnesium [cytosol] + Phosphate [cytosol]. Magnesium (Mg+2) ABC transporter (ubtake, periplasm) (EC 3.6.3.2), encoded by ANFKBPLA_01191.
- H+ [periplasm] + Manganese [cytosol] -> H+ [cytosol] + Manganese [periplasm]. Manganese (Mn+2) transport out via proton antiport (periplasm), encoded by ANFKBPLA_00576 or ANFKBPLA_00577.
- ATP [cytosol] + H2O [cytosol] + Molybdate [periplasm] -> ADP [cytosol] + H+ [cytosol] + Molybdate [cytosol] + Phosphate [cytosol]. Molybdate transport via ABC system (periplasm) (EC 3.6.3.29), encoded by ANFKBPLA_02822.
- H+ [periplasm] + Sodium [cytosol] -> H+ [cytosol] + Sodium [periplasm]. Sodium transport out via proton antiport (cytoplasm to periplasm), encoded by ANFKBPLA_00104 or ANFKBPLA_00256 or ANFKBPLA_02333.
- Ammonium [periplasm] <-> Ammonium [cytosol]. Ammonia reversible transport (periplasm), encoded by ANFKBPLA_01423 (can also be spontaneous).
- H+ [periplasm] + Nitrite [periplasm] -> H+ [cytosol] + Nitrite [cytosol]. Nitrite transport in via proton symport, reversible (periplasm), encoded by ANFKBPLA_02786.
- L-Arginine + NADPH + O2 -> H2O + NADP+ + N-(omega)-Hydroxyarginine in the cytosol. Nitric Oxide Synthase (intermediate forming), no gene assigned.
- NADPH + 2 N-(omega)-Hydroxyarginine + O2 <-> 2 L-Citrulline + 3 H+ + NADP+ + 2 Nitric oxide in the cytosol. N-omega-Hydroxyarginine NADPH oxygen oxidoreductase, no gene assigned.
- O2 [periplasm] <-> O2 [cytosol]. O2 transport via diffusion (periplasm), spontaneous (no gene).
- H+ [periplasm] + Phosphate [periplasm] -> H+ [cytosol] + Phosphate [cytosol]. Phosphate reversible transport via symport (periplasm), encoded by ANFKBPLA_01967.
- ATP [cytosol] + H2O [cytosol] + Phosphate [periplasm] -> ADP [cytosol] + H+ [cytosol] + 2 Phosphate [cytosol]. Phosphate transport via ABC system (uptake, periplasm) (EC 3.6.3.27), encoded by (ANFKBPLA_01466 and ANFKBPLA_01467 and ANFKBPLA_02657) or (ANFKBPLA_01465 and ANFKBPLA_01466 and ANFKBPLA_01467 and ANFKBPLA_02657).
- H+ [periplasm] + Salmochelin-S2-Fe-III [extracellular space] -> H+ [cytosol] + Salmochelin-S2-Fe-III [periplasm]. Salmochelin s2 Fe III import, encoded by ANFKBPLA_02845.
- ATP [cytosol] + H2O [cytosol] + Salmochelin-S2-Fe-III [periplasm] -> ADP [cytosol] + H+ [cytosol] + Phosphate [cytosol] + Salmochelin-S2-Fe-III [cytosol]. Salmochelin s2 Fe III transport via ABC system periplasm, encoded by ANFKBPLA_01935.
- Reduced FMN + 2 Salmochelin-S2-Fe-III -> 2 Fe2+ + FMN C17H19N4O9P + 4 H+ + 2 Salmochelin-S2 in the cytosol. Salmochelin s2 Fe III reduction and offloading, no gene assigned.
- H2O + Salmochelin-S2 -> Salmochelin-S1 + Salmochelin-SX in the cytosol. Salmochelin s2 hydrolase, no gene assigned.
- H2O + Salmochelin-S1 -> 2,3-dihydroxybenzoylserine + Salmochelin-SX + H+ in the cytosol. Salmochelin s1 hydrolase, no gene assigned.
- ATP [cytosol] + H2O [cytosol] + Salmochelin-S4-Fe-III [periplasm] -> ADP [cytosol] + H+ [cytosol] + Phosphate [cytosol] + Salmochelin-S4-Fe-III [cytosol]. Salmochelin S4 Fe III transport via ABC system periplasm, encoded by ANFKBPLA_01935.
- Reduced FMN + 2 Salmochelin-S4-Fe-III -> 2 Fe2+ + FMN C17H19N4O9P + 4 H+ + 2 Salmochelin-S4 in the cytosol. Salmochelin S4 Fe III reduction Fe III unloading, no gene assigned.
- H2O + Salmochelin-S4 -> Salmochelin-S2 in the periplasm. Salmochelin s4 hydrolase, no gene assigned.
- ATP [cytosol] + H2O [cytosol] + Selenate [periplasm] -> ADP [cytosol] + H+ [cytosol] + Phosphate [cytosol] + Selenate [cytosol]. Selenatenate transport via ABC system (periplasm), encoded by ANFKBPLA_02578 and ANFKBPLA_02597 and ANFKBPLA_02598.
- ATP [cytosol] + H2O [cytosol] + Sulfate [periplasm] -> ADP [cytosol] + H+ [cytosol] + Phosphate [cytosol] + Sulfate [cytosol]. Sulfate transport via ABC system (periplasm) (EC 3.6.3.25), encoded by ANFKBPLA_02822.
- ATP [cytosol] + H2O [cytosol] + Thiosulfate [periplasm] -> ADP [cytosol] + H+ [cytosol] + Phosphate [cytosol] + Thiosulfate [cytosol]. Thiosulfate transport via ABC system (periplasm) (EC 3.6.3.25), encoded by ANFKBPLA_02822.
- Cadmium [cytosol] + H+ [periplasm] -> Cadmium [periplasm] + H+ [cytosol]. Cadmium (Cd+2) transport out via proton antiport (periplasm), encoded by ANFKBPLA_00576 or ANFKBPLA_00577.
- Cadmium [periplasm] -> Cadmium [cytosol]. Cadmium (+2) transport in via permease (no H+), no gene assigned.
- Co2+ [cytosol] + H+ [periplasm] -> Co2+ [periplasm] + H+ [cytosol]. Cobalt (Co+2) transport out via proton antiport (periplasm), encoded by ANFKBPLA_00576 or ANFKBPLA_00577.
- Co2+ [periplasm] -> Co2+ [cytosol]. Cobalt transport in via permease (no H+), encoded by ANFKBPLA_01797.
- H+ [periplasm] + Potassium [periplasm] -> H+ [cytosol] + Potassium [cytosol]. Potassium transport in via proton symport (periplasm), encoded by ANFKBPLA_01106.
- H+ [periplasm] + Potassium [cytosol] -> H+ [cytosol] + Potassium [periplasm]. Potassium transport out via proton antiport (periplasm), no gene assigned.
- H+ [periplasm] + Nickel [cytosol] -> H+ [cytosol] + Nickel [periplasm]. Nickle (Ni+2) transport out via proton antiport (periplasm), encoded by ANFKBPLA_00576 or ANFKBPLA_00577.
- Nickel [periplasm] -> Nickel [cytosol]. Nickel (+2) transport in via permease (no H+), encoded by ANFKBPLA_01797.
- ATP [cytosol] + H2O [cytosol] + Nickel [periplasm] -> ADP [cytosol] + H+ [cytosol] + Nickel [cytosol] + Phosphate [cytosol]. Nickel transport via ABC system (uptake, periplasm) (EC 3.6.3.24), encoded by ANFKBPLA_01826 or (ANFKBPLA_01826 and ANFKBPLA_02587) or (ANFKBPLA_01826 and ANFKBPLA_01948 and ANFKBPLA_02587).
- ATP [cytosol] + H2O [cytosol] + Zinc [cytosol] -> ADP [cytosol] + H+ [cytosol] + Phosphate [cytosol] + Zinc [periplasm]. Zinc (Zn+2) ABC transporter, efflux (periplasm) (EC 3.6.3.5), encoded by ANFKBPLA_01819.
- ATP [cytosol] + H2O [cytosol] + Zinc [periplasm] -> ADP [cytosol] + H+ [cytosol] + Phosphate [cytosol] + Zinc [cytosol]. Zinc (Zn+2) transport via ABC system (periplasm) (EC 3.6.3.5), encoded by ANFKBPLA_01164 or (ANFKBPLA_00149 and ANFKBPLA_01163).
- H+ [periplasm] + Zinc [cytosol] -> H+ [cytosol] + Zinc [periplasm]. Zinc (Zn+2) transport out via proton antiport (periplasm), encoded by ANFKBPLA_00576 or ANFKBPLA_00577.
Boundary reactions, periplasm, leaves the system: Salmochelin-S2.
Boundary reactions, extracellular space, both ways: Selenite.

Genes: ANFKBPLA_02019, ANFKBPLA_00576, ANFKBPLA_00577, ANFKBPLA_00574, ANFKBPLA_02873, ANFKBPLA_01797, ANFKBPLA_01822, ANFKBPLA_01935, ANFKBPLA_01026, ANFKBPLA_01027, ANFKBPLA_02845, ANFKBPLA_01949, ANFKBPLA_02582, ANFKBPLA_02594, ANFKBPLA_00727, ANFKBPLA_02765, ANFKBPLA_01029, ANFKBPLA_01936, ANFKBPLA_01937, ANFKBPLA_02822, ANFKBPLA_00131, ANFKBPLA_01804, ANFKBPLA_01817, ANFKBPLA_01106, ANFKBPLA_01191, ANFKBPLA_00104, ANFKBPLA_00256, ANFKBPLA_02333, ANFKBPLA_01423, ANFKBPLA_01826, ANFKBPLA_02587, ANFKBPLA_01948, ANFKBPLA_02786, ANFKBPLA_01967, ANFKBPLA_01466, ANFKBPLA_01467, ANFKBPLA_02657, ANFKBPLA_01465, ANFKBPLA_02578, ANFKBPLA_02597, ANFKBPLA_02598, ANFKBPLA_01819, ANFKBPLA_01164, ANFKBPLA_00149, ANFKBPLA_01163

Subsystem: Inorganic Ion Transport and Metabolism